# Photosynthesis - Thermosynechococcus sp. TA-1
KEGG pathway they00195
Organism: Thermosynechococcus sp. TA-1 (Prokaryotes > Bacteria > Cyanobacteriota > Thermosynechococcus)
The steps and any description are KEGG's general ones. This genome's genes are matched to them by orthology.
Only part of this genome's gene assignments is listed here.
Class: Metabolism > Energy metabolism

Photosynthesis in green plants and specialized bacteria is the process of utilizing light energy to synthesize organic compounds from carbon dioxide and water. It consists of the light dependent part (light reaction) and the light independent part (dark reaction, carbon fixation). The light reaction takes place in thylakoid, a membrane-bound compartment inside chloroplasts and cyanobacteria. The light energy is used by photosystems I and II to generate proton motive force and reducing power (NADPH or NADH). The proton motive force is used by ATP synthase to generate ATP, essentially in the same way as the mitochondrial respiratory chain. The supplies of ATP and NAD(P)H are then used to fix carbon dioxide.

## Reactions
- Plastoquinone + H2O => Plastoquinol + Oxygen. 2 H2O + 2 Plastoquinone + 4 hn <=> Oxygen + 2 Plastoquinol (R09503, EC 1.10.3.9). Catalysed by photosystem II P680 reaction center D1 protein: psbA (JW907_00970), psbA (JW907_00975), psbA (JW907_03575); photosystem II P680 reaction center D2 protein: psbD (JW907_00750), psbD (JW907_07855).
- Reduced plastocyanin + Oxidized ferredoxin => Oxidized plastocyanin + Reduced ferredoxin. Reduced plastocyanin + Oxidized ferredoxin + hn <=> Oxidized plastocyanin + Reduced ferredoxin (R09542, EC 1.97.1.12). Catalysed by photosystem I P700 chlorophyll a apoprotein A1: psaA (JW907_01290); photosystem I P700 chlorophyll a apoprotein A2: psaB (JW907_01285); photosystem I iron-sulfur center: psaC (JW907_00160).

## Other genes on the map
- atpE (JW907_07720): F-type H+-transporting ATPase subunit c [K02110]
- atpA (JW907_07740): F-type H+/Na+-transporting ATPase subunit alpha [K02111; EC 7.1.2.2, 7.2.2.1]
- atpD (JW907_04550): F-type H+/Na+-transporting ATPase subunit beta [K02112; EC 7.1.2.2, 7.2.2.1]
- JW907_05960: apocytochrome f [K02634]
- petF1 (JW907_00140): ferredoxin PetF1 [K02639]
- JW907_11795: 2Fe-2S iron-sulfur cluster binding domain-containing protein [K02639]
- petG (JW907_05690): cytochrome b6-f complex subunit 5 [K02640]
- psaJ (JW907_02350): photosystem I subunit IX [K02697]
- psaK (JW907_08815): photosystem I subunit X [K02698]
- JW907_05340: photosystem I 4.8kDa protein [K02702]
- psbB (JW907_12140): photosystem II CP47 chlorophyll apoprotein [K02704]
- psbC (JW907_00745): photosystem II CP43 chlorophyll apoprotein [K02705]
- psbH (JW907_03800): photosystem II PsbH protein [K02709]
- psbU (JW907_02365): photosystem II PsbU protein [K02719]
- JW907_03065: photosystem II cytochrome c550 [K02720]
- psbV2 (JW907_03070): photosystem II cytochrome c550 [K02720]
- psbZ (JW907_07000): photosystem II PsbZ protein [K02724]
- petN (JW907_05435): cytochrome b6-f complex subunit 8 [K03689]
- psb27 (JW907_10445): photosystem II Psb27 protein [K08902]
- psb28 (JW907_09565): photosystem II 13kDa protein [K08903]

## Modules complete in this genome
- F-type ATPase, prokaryotes and chloroplasts (M00157)
- Photosystem II (M00161)
